One subsystem of 1095770.3 (emmamglass/ProbioticsAndWomensHealth), a genome-scale metabolic model of Peptoniphilus timonensis JC401: 19 reactions and 21 genes.
The model file names no subsystems; reactions are grouped by the subsystem or pathway that their identifiers have in BiGG, VMH, KEGG or MetaCyc, so a group may be only a fragment of its pathway.
Identifiers like phar:NCTC13077_00105 are KEGG genes, often of other species, which seem to stand in for this genome's matching genes.

- trans-4-Hydroxy-L-proline + NAD ⇌ 3-Hydroxy-L-1-pyrroline-5-carboxylate + NADH + 2 H+ in the cytosol. HPROa (EC 1.5.1.2), encoded by phar:NCTC13077_00105 or fpla:A4U99_07255.
- NADP + trans-4-Hydroxy-L-proline ⇌ NADPH + 2 H+ + 3-Hydroxy-L-1-pyrroline-5-carboxylate in the cytosol. L-hydroxyproline dehydrogenase (NADP) (EC 1.5.1.2), encoded by phar:NCTC13077_00105 or fpla:A4U99_07255.
- N4-Acetylaminobutanal + H2O + NAD ⇌ 4-Acetamidobutanoate + NADH + 2 H+ in the cytosol. N4-Acetylaminobutanal:NAD+ oxidoreductase (EC 1.2.1.3), encoded by phar:NCTC13077_00186.
- 4-Aminobutanal + H2O + NADP ⇌ GABA + NADPH + 2 H+ in the cytosol. 4-Aminobutyraldehyde:NAD+ oxidoreductase (EC 1.2.1.3), encoded by phar:NCTC13077_00186.
- H2O + NAD + 4-Aminobutanal ⇌ NADH + 2 H+ + GABA in the cytosol. 1-pyrroline dehydrogenase (EC 1.2.1.-, 1.2.1.19, 1.2.1.3), encoded by phar:NCTC13077_00186.
- gamma-Glutamyl-GABA + H2O ⇌ L-Glutamate + GABA in the cytosol. 4-(Glutamylamino)butanoate amidohydrolase (EC 3.5.1.94), encoded by ebi:EbC_29020.
- ATP + L-Glutamate ⇌ L-Glutamyl 5-phosphate + ADP in the cytosol. ATP-L-glutamate 5-phosphotransferase (EC 2.7.2.11), encoded by phar:NCTC13077_00268.
- NADPH + H+ + L-Glutamyl 5-phosphate → L-Glutamate5-semialdehyde + NADP + Phosphate in the cytosol. Glutamate-5-Semialdehyde Dehydrogenase, Glyoxysome (EC 1.2.1.41), encoded by phar:NCTC13077_00269.
- (2S,4R)-2-amino-4-hydroxypentanedioate + 2-Oxoglutarate ⇌ (2R)-2-hydroxy-4-oxopentanedioate + L-Glutamate in the cytosol. L-erythro-4-Hydroxyglutamate:2-oxoglutarate aminotransferase (EC 2.6.1.1, 2.6.1.23), encoded by phar:NCTC13077_00461 or pho:PH0771 or phar:NCTC13077_01602.
- Acetyl-CoA + L-Glutamate → N-Acetyl-L-glutamate + CoA + H+ in the cytosol. Amino-Acid N-Acetyltransferase (EC 2.3.1.1), encoded by ade:Adeh_1022.
- Ornithine + Carbamoylphosphate → Citrulline + Phosphate + H+ in the cytosol. Carbamoyl-phosphate:L-ornithine carbamoyltransferase (EC 2.1.3.3), encoded by csci:HDCHBGLK_00892.
- 4-Guanidinobutanamide + H2O → 4-Guanidinobutanoate + NH3 in the cytosol. 4-Guanidinobutanamide amidohydrolase (EC 3.5.1.4), encoded by pjd:Pjdr2_0528 or lagg:B0E33_10030 or paej:H70737_07045 or pbd:PBOR_08270.
- Ornithine + H+ → Putrescine + CO2 in the cytosol. Ornithine Decarboxylase (EC 4.1.1.17), encoded by nsh:GXM_10276.
- Acetyl-CoA + Putrescine → N-Acetylputrescine + CoA + H+ in the cytosol. Acetyl-Coa:Putrescine N-Acetyltransferase (EC 2.3.1.57), encoded by cad:Curi_c28520.
- Urea + ATP + H2CO3 ⇌ ADP + Phosphate + H+ + Allophanate in the cytosol. Urea:carbon-dioxide ligase (ADP-forming) (EC 6.3.4.6), encoded by htq:FRZ44_19050.
- Allophanate + H2O + 3 H+ → 2 CO2 + 2 NH3 in the cytosol. Urea-1-carboxylate amidohydrolase (EC 3.5.1.54), encoded by ndp:E2C04_14660 or rru:Rru_A1505.
- Ornithine → L-Proline + NH3 in the cytosol. L-Ornithine Ammonia-Lyase (Cyclizing; L-Proline-Forming) (EC 4.3.1.12), encoded by phar:NCTC13077_00180.
- L-Proline + NADP ⇌ 1-Pyrroline-5-carboxylate + NADPH + 2 H+ in the cytosol. 1-pyrroline-5-carboxylate reductase (EC 1.5.1.2), encoded by phar:NCTC13077_00105 or fpla:A4U99_07255.
- NAD + L-Proline ⇌ NADH + 2 H+ + 1-Pyrroline-5-carboxylate in the cytosol. 1-pyrroline-5-carboxylate reductase (EC 1.5.1.2), encoded by phar:NCTC13077_00105 or fpla:A4U99_07255.

Subsystem: Arginine and proline metabolism